One subsystem of 1776391.3 (emmamglass/ProbioticsAndWomensHealth), a genome-scale metabolic model of Romboutsia timonensis: 10 reactions and 13 genes.
The model file names no subsystems; reactions are grouped by the subsystem or pathway that their identifiers have in BiGG, VMH, KEGG or MetaCyc, so a group may be only a fragment of its pathway.
Identifiers like roc:HF520_14375 are KEGG genes, often of other species, which seem to stand in for this genome's matching genes.

1. 5-Formyltetrahydrofolate Cyclo-Ligase, EC 6.3.3.2
   5-Formyltetrahydrofolate + ATP -> ADP + Phosphate + 5-10-Methenyltetrahydrofolate  (cytosol)
   Genes: roc:HF520_14375 or rum:CK1_06990

2. Methenyltetrahydrofolate Cyclohydrolase, EC 3.5.4.9
   10-Formyltetrahydrofolate + H+ <-> 5-10-Methenyltetrahydrofolate + H2O  (cytosol)
   Genes: roc:HF520_02340 or pdc:CDIF630_00836

3. Methylenetetrahydrofolate Dehydrogenase (Nadp+), EC 1.5.1.5
   NADPH + 5-10-Methenyltetrahydrofolate <-> 5-10-Methylenetetrahydrofolate + NADP  (cytosol)
   Genes: roc:HF520_02340 or pdc:CDIF630_00836

4. 5-Methyltetrahydrofolate:Nad+ Oxidoreductase, EC 1.5.1.20
   NADH + H+ + 5-10-Methylenetetrahydrofolate <-> NAD + 5-Methyltetrahydrofolate  (cytosol)
   Genes: cdc:CD196_0667 or tid:Thein_1161 or bbar:RHAL1_02630

5. 5,10-methylenetetrahydrofolate reductase (FADH)-(NADP), EC 1.5.1.20
   NADPH + H+ + 5-10-Methylenetetrahydrofolate <-> NADP + 5-Methyltetrahydrofolate  (cytosol)
   Genes: cdc:CD196_0667 or tid:Thein_1161 or bbar:RHAL1_02630

6. N2-Formyl-N1-(5-phospho-D-ribosyl)glycinamide formyltransferase, EC 2.1.2.2
   N-Formyl-GAR + 2 H+ + Tetrahydrofolate <-> H2O + 5-10-Methenyltetrahydrofolate + GAR  (cytosol)
   Genes: roc:HF520_12190

7. 5-Formiminotetrahydrofolate ammonia-lyase (cyclizing), EC 4.3.1.4
   5-Formiminotetrahydrofolate + 2 H+ <-> NH3 + 5-10-Methenyltetrahydrofolate  (cytosol)
   Genes: bbau:AEM51_01765

8. 5-Formyltetrahydrofolate:L-glutamate N-formiminotransferase, EC 2.1.2.5
   L-Glutamate + 5-Formyltetrahydrofolate -> N-Formyl-L-glutamate + H+ + Tetrahydrofolate  (cytosol)
   Genes: bbau:AEM51_01765

9. 10-Formyltetrahydrofolate:L-methionyl-tRNA N-formyltransferase, EC 2.1.2.9
   L-Methionyl-tRNA + 10-Formyltetrahydrofolate <-> N-Formylmethionyl-tRNA + H+ + Tetrahydrofolate  (cytosol)
   Genes: srb:P148_SR1C001G0826 or roc:HF520_09770 or tmr:Tmar_0918

10. Formate--Tetrahydrofolate Ligase, EC 6.3.4.3
   ATP + Formate + Tetrahydrofolate <-> ADP + Phosphate + 10-Formyltetrahydrofolate  (cytosol)
   Genes: roc:HF520_11310

Genes: roc:HF520_02340, pdc:CDIF630_00836, roc:HF520_14375, rum:CK1_06990, srb:P148_SR1C001G0826, roc:HF520_09770, tmr:Tmar_0918, roc:HF520_12190, cdc:CD196_0667, tid:Thein_1161, bbar:RHAL1_02630, bbau:AEM51_01765, roc:HF520_11310

Subsystem: One carbon pool by folate